TYR-DEG-4HPAC in Limosilactobacillus reuteri
Subsystem of I49 (AGStecher/OMM12-Resource), a genome-scale metabolic model of Limosilactobacillus reuteri. It holds 19 reactions and 2 genes.

- H2O + O2 + Tryptamine => NH3 + H2O2 + Indoleacetaldehyde in the cytosol. Tryptamine:oxygen oxidoreductase(deaminating)(flavin-containing) (EC 1.4.3.4, 1.4.3.9), encoded by QQR14340_1 or QQR14627_1. KEGG R02173; MetaNetX MNXR104952.
- H2O + O2 + Tyramine => NH3 + H2O2 + 4-Hydroxyphenylacetaldehyde in the cytosol. Tyramine:oxygen oxidoreductase(deaminating)(flavin-containing) (EC 1.4.3.4, 1.4.3.9), encoded by QQR14340_1 or QQR14627_1. KEGG R02382; MetaNetX MNXR104996.
- H2O + NAD + 4-Hydroxyphenylacetaldehyde <=> 2 H+ + NADH + 4-Hydroxyphenylacetate in the cytosol. 4-Hydroxyphenylacetaldehyde:NAD+ oxidoreductase (EC 1.2.1.29), no gene assigned. MetaNetX MNXR95004.
- H2O + O2 + Aminoacetone => NH3 + 2-Oxopropanal + H2O2 in the cytosol. Aminoacetone:oxygen oxidoreductase(deaminating)(flavin-containing) (EC 1.4.3.4, 1.4.3.9), encoded by QQR14340_1 or QQR14627_1. KEGG R02529; MetaNetX MNXR95149.
- H2O + O2 + Arterenol => NH3 + H2O2 + 3,4-Dihydroxymandelaldehyde in the cytosol. 4-[(1R)-2-Amino-1-hydroxyethyl]-1,2-benzenediol:oxygen oxidoreductase(deaminating)(flavin-containing) (EC 1.4.3.4, 1.4.3.9), encoded by QQR14340_1 or QQR14627_1. KEGG R02532; MetaNetX MNXR94988.
- H2O + O2 + Phenethylamine => NH3 + H2O2 + alpha-Tolualdehyde in the cytosol. Phenethylamine:oxygen oxidoreductase (deaminating) (EC 1.4.3.4, 1.4.3.9), encoded by QQR14340_1 or QQR14627_1. KEGG R02613; MetaNetX MNXR102461.
- H2O + O2 + Serotonin => NH3 + H2O2 + 5-Hydroxyindoleacetaldehyde in the cytosol. 5-Hydroxytryptamine:oxygen oxidoreductase(deaminating)(flavin-containing) (EC 1.4.3.4, 1.4.3.9), encoded by QQR14340_1 or QQR14627_1. KEGG R02908; MetaNetX MNXR95082.
- H2O + O2 + L-Adrenaline => H2O2 + Methanamine + 3,4-Dihydroxymandelaldehyde in the cytosol. 4-[(1R)-1-Hydroxy-2-(methylamino)ethyl]-1,2-benzenediol:oxygen oxidoreductase(deaminating)(flavin-containing) (EC 1.4.3.4, 1.4.3.9), encoded by QQR14340_1 or QQR14627_1. KEGG R02919; MetaNetX MNXR107825.
- H2O + O2 + N-Acetylputrescine => NH3 + H2O2 + N4-Acetylaminobutanal in the cytosol. N-Acetylputrescine:oxygen oxidoreductase(deaminating)(flavin-containing) (EC 1.4.3.4, 1.4.3.9), encoded by QQR14340_1 or QQR14627_1. KEGG R04025; MetaNetX MNXR95900.
- H2O + O2 + Dopamine => NH3 + H2O2 + Protocatechuatealdehyde in the cytosol. 4-(2-Aminoethyl)-1,2-benzenediol:oxygen oxidoreductase(deaminating)(flavin-containing) (EC 1.4.3.4, 1.4.3.9), encoded by QQR14340_1 or QQR14627_1. KEGG R04300; MetaNetX MNXR94989.
- H2O + O2 + 3-Methylhistamine => NH3 + H2O2 + Methylimidazoleacetaldehyde in the cytosol. N-Methylhistamine:oxygen oxidoreductase (deaminating) (copper-containing) (EC 1.4.3.4, 1.4.3.9), encoded by QQR14340_1 or QQR14627_1. KEGG R04674; MetaNetX MNXR109037.
- H2O + O2 + 3-Methoxytyramine => NH3 + H2O2 + 3-Methoxy-4-hydroxyphenylacetaldehyde in the cytosol. 3-Methoxytyramine:oxygen oxidoreductase (deaminating) (copper-containing) (EC 1.4.3.4, 1.4.3.9), encoded by QQR14340_1 or QQR14627_1. KEGG R04890; MetaNetX MNXR94931.
- H2O + O2 + L-Normetanephrine => NH3 + H2O2 + 3-Methoxy-4-hydroxyphenylglycolaldehyde in the cytosol. L-Normetanephrine:oxygen oxidoreductase (deaminating) (copper-containing) (EC 1.4.3.4, 1.4.3.9), encoded by QQR14340_1 or QQR14627_1. KEGG R04893; MetaNetX MNXR109198.
- H2O + O2 + L-Metanephrine => H2O2 + Methanamine + 3-Methoxy-4-hydroxyphenylglycolaldehyde in the cytosol. L-Metanephrine:oxygen oxidoreductase (deaminating) (flavin-containing) (EC 1.4.3.4, 1.4.3.9), encoded by QQR14340_1 or QQR14627_1. KEGG R04894; MetaNetX MNXR109199.
- O2 + 3-Hydroxykynurenamine => NH3 + H2O2 + Quinoline-4,8-diol in the cytosol. 3-Hydroxykynurenamine:oxygen oxidoreductase(deaminating)(flavin-containing) (EC 1.4.3.4, 1.4.3.9), encoded by QQR14340_1 or QQR14627_1. KEGG R04907; MetaNetX MNXR94907.
- O2 + 5-Hydroxykynurenamine => NH3 + H2O2 + Quinoline-4,6-diol in the cytosol. 5-Hydroxykynurenamine:oxygen oxidoreductase(deaminating)(flavin-containing) (EC 1.4.3.4, 1.4.3.9), encoded by QQR14340_1 or QQR14627_1.
- H2O + O2 + Didemethylcitalopram => NH3 + H2O2 + Citalopram aldehyde in the cytosol. didemethylcitalopram:oxygen oxidoreductase(deaminating)(flavin-containing) (EC 1.4.3.4, 1.4.3.9), encoded by QQR14340_1 or QQR14627_1. KEGG R08348; MetaNetX MNXR97217.
- H2O + O2 + Citalopram => H2O2 + Citalopram aldehyde + (CH3)2NH in the cytosol. Citalopram:oxygen oxidoreductase(deaminating)(flavin-containing) (EC 1.4.3.4, 1.4.3.9), encoded by QQR14340_1 or QQR14627_1. KEGG R08346; MetaNetX MNXR111897.
- H2O + O2 + Demethylcitalopram => H2O2 + Methanamine + Citalopram aldehyde in the cytosol. Demethylcitalopram:oxygen oxidoreductase(deaminating)(flavin-containing) (EC 1.4.3.4, 1.4.3.9), encoded by QQR14340_1 or QQR14627_1. KEGG R08347; MetaNetX MNXR111898.